Arnold2014_fum2_Cold_Loopless_100140 (HAHerrmann/FluxSamplingCol0Fum2): methionine synthesis, threonine synthesis
Organism: Arabidopsis thaliana
3 reactions and 4 genes.

reaction | equation | compartment | EC | gene rule | PMID
H-Ser dehydrogenase | H+, proton + Aspartate 4-semialdehyde + NADPH -> Homoserine + NADP+ | chloroplast | 1.1.1.3 | 4*(AK-HSDH I [AT1G31230] AK-HSDH II [AT4G19710]) | - Closed in the default model.
H-Ser kinase | Homoserine + ATP -> H+, proton + ADP + O-Phosphohomoserine | chloroplast | 2.7.1.39 | HSK [AT2G17265] | - Closed in the default model.
H-Ser dehydrogenase | NADH + H+, proton + Aspartate 4-semialdehyde -> NAD+ + Homoserine | chloroplast | 1.1.1.3 | 4*(AK-HSDH I [AT1G31230] AK-HSDH II [AT4G19710]) | - Closed in the default model.

Genes: 4*, AK-HSDH I, AK-HSDH II, HSK